One subsystem of 821.4651 (emmamglass/PATHGENN), a genome-scale metabolic model of Phocaeicola vulgatus: 4 reactions and 4 genes.
The model file names no subsystems; reactions are grouped by the subsystem or pathway that their identifiers have in BiGG, VMH, KEGG or MetaCyc, so a group may be only a fragment of its pathway.
Gene identifiers with a prefix, such as bfr:BF1290, appear to be sequence matches in KEGG and can belong to other species.

1. 3,4-Dihydroxyphenylglycolaldehyde Reductase, EC 1.1.1.1
   3,4-Dihydroxymandelaldehyde + NADH + H+ <=> 3,4-Dihydroxyphenylethyleneglycol + NAD  (cytosol)
   Genes: bfr:BF1290 or bvu:BVU_0760

2. 3-Hydroxyphenylacetate,NADH:oxygen oxidoreductase (3-hydroxylating), EC 1.14.13.3, 1.14.14.9
   3-Hydroxyphenylacetate + NADH + O2 + H+ => Homoprotocatechuate + H2O + NAD  (cytosol)
   Genes: psil:PMA3_18105

3. 4-hydroxyphenylacetate,NADH:oxygen oxidoreductase (3-hydroxylating), EC 1.14.13.3, 1.14.14.9
   4-Hydroxyphenylacetate + NADH + O2 + H+ => Homoprotocatechuate + H2O + NAD  (cytosol)
   Genes: psil:PMA3_18105

4. 3-Fumarylpyruvate Fumarylhydrolase, EC 3.7.1.-, 3.7.1.20, 3.7.1.5
   3-Fumarylpyruvate + H2O => Pyruvate + H+ + Fumarate  (cytosol)
   Genes: bfb:VU15_18020

Genes: bfr:BF1290, bvu:BVU_0760, psil:PMA3_18105, bfb:VU15_18020

Subsystem: Tyrosine metabolism